One subsystem of AGORA2 Bacillus cereus VDM053, a genome-scale metabolic model of Bacillus cereus VDM053, version 2.01: 14 reactions and 25 genes.

- L-arabinitol + NADP+ ⇌ L-arabinose + H+ + NADPH in the cytosol. L-arabinitol:NADP oxidoreductase (EC 1.1.1.21), encoded by IKQ_RS21785 or IKQ_RS28410 or IKQ_RS18010 or IKQ_RS00595. MetaNetX MNXR757.
- L-arabinose ⇌ L-Ribulose in the cytosol. L-arabinose isomerase (EC 5.3.1.4), encoded by IKQ_RS15935. MetaNetX MNXR5440.
- 2-Dehydro-3-deoxy-D-gluconate + ATP → 2-Dehydro-3-deoxy-D-gluconate 6-phosphate + ADP + H+ in the cytosol. 2-dehydro-3-deoxygluconokinase (EC 2.7.1.178, 2.7.1.45), encoded by IKQ_RS04990.
- D-ribose ⇌ D-ribulose in the cytosol. D ribose aldose ketose isomerase, encoded by IKQ_RS07440. MetaNetX MNXR71594.
- phosphate + GDP-L-galactose ⇌ D-galactopyranose 1-phosphate + GDP + H+ in the cytosol. GDP-L-galactose phosphorylase, encoded by WP_016129027.1.
- L-Galactono-1,4-lactone + O2 ⇌ L-ascorbate + Hydrogen peroxide + H+ in the cytosol. L-Galactono-1,4-lactone:oxygen 3-oxidoreductase, encoded by WP_001228092.1 or WP_016129404.1.
- gamma-D-Galactonolactone + H2O ⇌ D-Galactonate + H+ in the cytosol. D-Galactono-1,4-lactone hydroxyacylhydrolase, encoded by WP_000767700.1.
- ATP + D-Galacturonate ⇌ ADP + D-Galacturonate 1-phosphate in the cytosol. ATP:D-galacturonate 1-phosphotransferase, encoded by IKQ_RS06215 or WP_016129756.1 or IKQ_RS16090 or IKQ_RS16430 or WP_016129795.1 or WP_000537077.1.
- D-glucuronate ⇌ D-Fructuronate in the cytosol. glucuronate isomerase (D-glucuronate) (EC 5.3.1.12), encoded by WP_000402279.1. MetaNetX MNXR2849.
- D-Galacturonate ⇌ D-Tagaturonate in the cytosol. glucuronate isomerase (D-galacturonate) (EC 5.3.1.12), encoded by WP_000402279.1. MetaNetX MNXR84894.
- L-Ribulose 5-phosphate ⇌ L-Xylulose 5-phosphate in the cytosol. L-ribulose-5-phosphate 3-epimerase (EC 5.1.3.22, 5.-.-.-), encoded by 1053249.3.4185_38.peg. MetaNetX MNXR5347.
- Undecaprenyl phosphate + UDP-D-galactose(2-) ⇌ alpha-D-Galactosyl-diphosphoundecaprenol + UMP in the cytosol. UDP galactose:undecaprenyl-phosphate galactose phosphotransferase, encoded by IKQ_RS09150.
- H2O + 2 NAD+ + UDPglucose ⇌ 3 H+ + 2 NADH + UDP-D-glucuronate in the cytosol. UDPglucoseNAD+ oxidoreductase (EC 1.1.1.22), encoded by IKQ_RS29275 or IKQ_RS01875 or IKQ_RS28935. MetaNetX MNXR70030.
- aldehydo-D-xylose ⇌ D-xylulose in the cytosol. xylose isomerase (EC 5.3.1.5), encoded by WP_016130769.1 or IKQ_RS27605. MetaNetX MNXR93714.

Genes: IKQ_RS21785, IKQ_RS28410, IKQ_RS18010, IKQ_RS00595, IKQ_RS15935, IKQ_RS04990, IKQ_RS07440, WP_016129027.1, WP_001228092.1, WP_016129404.1, WP_000767700.1, IKQ_RS06215, WP_016129756.1, IKQ_RS16090, IKQ_RS16430, WP_016129795.1, WP_000537077.1, WP_000402279.1, 1053249.3.4185_38.peg, IKQ_RS09150, IKQ_RS29275, IKQ_RS01875, IKQ_RS28935, WP_016130769.1, IKQ_RS27605

Subsystem: Pentose and glucuronate interconversions